Amino sugar and nucleotide sugar metabolism in Slackia equolifaciens
Subsystem of 498718.3 (emmamglass/ProbioticsAndWomensHealth), a genome-scale metabolic model of Slackia equolifaciens. It holds 10 reactions and 11 genes.
The model file names no subsystems; reactions are grouped by the subsystem or pathway that their identifiers have in BiGG, VMH, KEGG or MetaCyc, so a group may be only a fragment of its pathway.
Gene identifiers with a prefix, such as shi:Shel_15080, appear to be sequence matches in KEGG and can belong to other species.

1. UDP-N-acetylmuramate:NADP+ oxidoreductase, EC 1.1.1.158, 1.3.1.98
   UDP-MurNAc + NADP ⇌ UDP-N-acetylglucosamine enolpyruvate + NADPH + H+  (cytosol)
   Genes: shi:Shel_15080 or shi:Shel_08870

2. UDP-N-acetylmuramate:NADP+ oxidoreductase, EC 1.1.1.158, 1.3.1.98
   UDP-MurNAc + NAD ⇌ NADH + H+ + UDP-N-acetylglucosamine enolpyruvate  (cytosol)
   Genes: shi:Shel_15080 or shi:Shel_08870

3. N-Acetyl-D-glucosamine-6-phosphate amidohydrolase, EC 3.5.1.25
   N-Acetyl-D-glucosamine 6-phosphate + H2O ⇌ Acetate + D-Glucosamine phosphate  (cytosol)
   Genes: ele:Elen_2154

4. D-Glucosamine-6-Phosphate Aminohydrolase (Ketol Isomerizing), EC 3.5.99.6
   D-Glucosamine phosphate + H2O ⇌ 6-O-phosphonato-beta-D-fructofuranose + NH3  (cytosol)
   Genes: aeq:AEQU_1743

5. Phosphoglucosamine Mutase, EC 5.4.2.10
   D-Glucosamine phosphate ⇌ D-Glucosamine1-phosphate  (cytosol)
   Genes: shi:Shel_21950

6. Glucosamine-1-Phosphate N-Acetyltransferase, EC 2.3.1.157
   Acetyl-CoA + D-Glucosamine1-phosphate → CoA + H+ + N-Acetyl-D-glucosamine1-phosphate  (cytosol)
   Genes: shi:Shel_21940

7. Udp-N-Acetylglucosamine Diphosphorylase, EC 2.7.7.23
   N-Acetyl-D-glucosamine1-phosphate + UTP ⇌ PPi + UDP-N-acetylglucosamine  (cytosol)
   Genes: shi:Shel_21940

8. Phosphoenolpyruvate:Udp-N-Acetyl-D-Glucosamine 1-Carboxyvinyl-Transferase, EC 2.5.1.7
   UDP-N-acetylglucosamine + Phosphoenolpyruvate → UDP-N-acetylglucosamine enolpyruvate + Phosphate  (cytosol)
   Genes: shi:Shel_15170 or scb:SCAB_21131 or bgg:CFK41_07915

9. UDP-N-acetyl-D-glucosamine 2-epimerase, EC 5.1.3.14
   UDP-N-acetylglucosamine ⇌ UDP-N-acetyl-D-mannosamine  (cytosol)
   Genes: ddt:AAY81_08580

10. N-Acetyl-D-glucosamine 6-phosphate 2-epimerase, EC 5.1.3.9
   N-Acetyl-D-glucosamine 6-phosphate ⇌ N-Acetylmannosamine 6-phosphate  (cytosol)
   Genes: ele:Elen_2152